A KEGG organism pathway
Organism: Salmonella enterica subsp. enterica serovar Paratyphi A AKU12601 (Prokaryotes > Bacteria > Enterobacteria > Salmonella)
The steps and any description are KEGG's general ones. This genome's genes are matched to them by orthology.

Interactions and regulation (reference wiring, genes placed by orthology):
Key: -> activation, -| inhibition, => induced expression, =| repressed expression, --- binding, -+- dissociation, ..> indirect effect, -/- lost interaction, ... state change.
Orthophosphate is linked to SSPA2168 [phoR] (relation type not given)
SSPA2168 [phoR] -> SSPA2169 [phoB] (phosphorylation)
Magnesium cation is linked to SSPA1505 [phoQ] (relation type not given)
SSPA1505 [phoQ] -> SSPA1504 [phoP] (phosphorylation)
SSPA1504 [phoP] => SSPA1483 [pagC]; SSPA0942 [pagO]; SSPA1486 [pagD]; SSPA0431 [pgtE]; SSPA3841 [phoN]
Polymyxin B is linked to SSPA1505 [phoQ] (relation type not given)
Potassium cation is linked to SSPA3141 [envZ] (relation type not given)
SSPA3141 [envZ] -> SSPA3142 [ompR] (phosphorylation)
SSPA3142 [ompR] => SSPA0561 [ompC]

Genes:
SSPA2168: phosphate regulon sensor protein PhoR [K07636; EC 2.7.13.3]
SSPA2169: phosphate regulon transcriptional regulatory protein PhoB [K07657]
SSPA3453: periplasmic phosphate-binding protein [K02040]
SSPA1505: sensor protein PhoQ, regulator of virulence determinants [K07637; EC 2.7.13.3]
SSPA1504: transcriptional regulatory protein PhoP,regulator of virulence determinants [K07660]
SSPA1483: outer membrane invasion protein [K07804]
SSPA0942: putative membrane protein [K07790]
SSPA1486: putative outer membrane virulence protein [K07805]
SSPA0431: outer membrane protease E [K08477; EC 3.4.21.-]
SSPA3841: nonspecific acid phosphatase precursor [K09474; EC 3.1.3.2]
SSPA3141: two-component sensor kinase EnvZ [K07638; EC 2.7.13.3]
SSPA3142: two-component response regulator OmpR [K07659]
SSPA0561: outer membrane protein [K09475]

Compounds on the reference map, across all species:
Oxygen; Orthophosphate; L-Glutamate; D-Glucose; Manganese; Oxaloacetate; Zinc cation; Succinate; L-Aspartate; L-Glutamine; Copper; Nitrite; D-Glucose 6-phosphate; Fumarate; (S)-Malate; Citrate; Acetoacetate; CO; Potassium cation; Nitrate; Hydrogen; Nickel; Magnesium cation; Ubiquinone; Nitric oxide; L-Noradrenaline; Nitrogen; L-Adrenaline; Menaquinone; L-Fucose; Trimethylamine N-oxide; Bacitracin; Tetrathionate; (3R)-3-Hydroxydodecanoyl-[acyl-carrier protein]; 2-Demethylmenaquinone; Fe-enterobactin; Vancomycin; Lead; Polymyxin B; N-(3-(S)-Hydroxybutyryl)homoserine lactone; 3-Hydroxy-palmitic acid methyl ester; Ramoplanin A2; Colistin sulfate; Fe3+; AI-2; 3',5'-Cyclic diGMP; CAI-1; 12-Methyltetradecanoic acid; cis-11-Methyl-2-dodecenoic acid; AIP-1; CSP; AIP-2; AIP-3; AIP-4; AgrD1 peptide

Name of this pathway: Two-component system - Salmonella enterica subsp. enterica serovar Paratyphi A AKU12601
KEGG pathway sek02020
Class: Environmental Information Processing > Signal transduction

Two-component signal transduction systems enable bacteria to sense, respond, and adapt to changes in their environment or in their intracellular state. Each two-component system consists of a sensor protein-histidine kinase (HK) and a response regulator (RR). In the prototypical two-component pathway, the sensor HK phosphorylates its own conserved His residue in response to a signal(s) in the environment. Subsequently, the phosphoryl group of HK is transferred onto a specific Asp residue on the RR. The activated RR can then effect changes in cellular physiology, often by regulating gene expression. Two-component pathways thus often enable cells to sense and respond to stimuli by inducing changes in transcription.

Related pathways:
Oxidative phosphorylation; Peptidoglycan biosynthesis; Nitrogen metabolism; Bacterial chemotaxis; Flagellar assembly; Bacterial secretion system
